One subsystem of AGORA 1.03 Propionibacterium avidum 44067, a genome-scale metabolic model of Propionibacterium avidum 44067: 11 reactions and 14 genes.

1. Carbamoyl-Phosphate Synthase (Glutamine-Hydrolysing), EC 6.3.5.5
   2 ATP + L-glutamine + H2O + Bicarbonate → 2 ADP + Carbamoyl phosphate + L-glutamate(1-) + 2 H+ + phosphate  (cytosol)
   Genes: 1170318.3.peg.1238 or 1170318.3.peg.1239

2. aspartate carbamoyltransferase, EC 2.1.3.2
   L-aspartate(1-) + Carbamoyl phosphate → N-Carbamoyl-L-aspartate + H+ + phosphate  (cytosol)
   Genes: 1170318.3.peg.1241

3. Dihydroorotase, EC 3.5.2.3
   (S)-dihydroorotate + H2O ⇌ N-Carbamoyl-L-aspartate + H+  (cytosol)
   Genes: 1170318.3.peg.1240

4. CTP Synthase (Glutamine), EC 6.3.4.2
   ATP + L-glutamine + H2O + UTP → ADP + CTP + L-glutamate(1-) + 2 H+ + phosphate  (cytosol)
   Genes: 1170318.3.peg.846

5. dihydoorotic acid dehydrogenase (quinone8)
   (S)-dihydroorotate + Ubiquinone-8 → Orotate + Ubiquinol-8  (cytosol)
   Genes: 1170318.3.peg.1236 or 1170318.3.peg.1237

6. Orotidine-5-phosphate pyrophosphate phosphoribosyltransferase
   Orotate + 5-Phospho-alpha-D-ribose 1-diphosphate → Orotidine 5-phosphate + Diphosphate  (cytosol)
   Genes: 1170318.3.peg.1234

7. Orotidine-5-Phosphate Decarboxylase, EC 4.1.1.23
   H+ + Orotidine 5-phosphate → CO2 + UMP  (cytosol)
   Genes: 1170318.3.peg.1235

8. dihydroorotic acid (menaquinone-8)
   (S)-dihydroorotate + Menaquinone 8 → Menaquinol 8 + Orotate  (cytosol)
   Genes: 1170318.3.peg.1236 or 1170318.3.peg.1237

9. thymidine kinase GTPThymidine
   GTP + Thymidine → dTMP + GDP + H+  (cytosol)

10. Uridine Kinase (ATP:Uridine), EC 2.7.1.213, 2.7.1.48
   ATP + Uridine → ADP + H+ + UMP  (cytosol)

11. yUMP synthetase
   alpha-D-Ribose 5-phosphate + uracil ⇌ H2O + Pseudouridine 5-phosphate  (cytosol)
   Genes: (g.30858.CDS.420 and g.30858.CDS.74) or unknown genes and g.30858.CDS.2345 and g.30858.CDS.1211 and g.30858.CDS.120 and unknown gene)

Subsystem: Pyrimidine synthesis